AGORA2 Bacillus megaterium QM B1551: Transport, extracellular (part 2 of 2)
Organism: Bacillus megaterium QM B1551
221 reactions and 231 genes.

reaction | equation | compartment | EC | gene rule | PMID
Transport of Glycylleucine by the Apical Pept1 Amino Acid Transporters | Glycylleucine [extracellular space] + H+ [extracellular space] => Glycylleucine [cytosol] + H+ [cytosol] | several | - | (BMQ_RS07205 or BMQ_RS16485 or BMQ_RS03450 or BMQ_RS03505) or (BMQ_RS03495 or BMQ_RS03465 or BMQ_RS16475 or BMQ_RS07180) or (BMQ_RS16480 or BMQ_RS03445 or BMQ_RS03500 or BMQ_RS07185) or (BMQ_RS07190 or BMQ_RS13820 or BMQ_RS02520 or BMQ_RS18510 or BMQ_RS03455 or BMQ_RS03485 or BMQ_RS16465) | -
Glycyl-L-methionine transport via ABC system | ATP [cytosol] + Glycyl-L-methionine [extracellular space] + H2O [cytosol] => ADP [cytosol] + Glycyl-L-methionine [cytosol] + H+ [cytosol] + phosphate [cytosol] | several | - | (BMQ_RS03505 or BMQ_RS16485 or BMQ_RS03450 or BMQ_RS07205) or (BMQ_RS03495 or BMQ_RS03465 or BMQ_RS16475 or BMQ_RS07180) or (BMQ_RS03500 or BMQ_RS07185 or BMQ_RS03445 or BMQ_RS16480) or (BMQ_RS13820 or BMQ_RS07190 or BMQ_RS16465 or BMQ_RS03485 or BMQ_RS03455 or BMQ_RS18510 or BMQ_RS02520) | -
Glycyl-L-phenylalanine transport via ABC system | ATP [cytosol] + Glycylphenylalanine [extracellular space] + H2O [cytosol] => ADP [cytosol] + Glycylphenylalanine [cytosol] + H+ [cytosol] + phosphate [cytosol] | several | - | (BMQ_RS07205 or BMQ_RS16485 or BMQ_RS03450 or BMQ_RS03505) or (BMQ_RS03495 or BMQ_RS03465 or BMQ_RS07180 or BMQ_RS16475) or (BMQ_RS03445 or BMQ_RS16480 or BMQ_RS03500 or BMQ_RS07185) or (BMQ_RS13820 or BMQ_RS07190 or BMQ_RS16465 or BMQ_RS03485 or BMQ_RS03455 or BMQ_RS18510 or BMQ_RS02520) | -
Glycyl-L-proline transport via ABC system | ATP [cytosol] + Glycylproline [extracellular space] + H2O [cytosol] => ADP [cytosol] + Glycylproline [cytosol] + H+ [cytosol] + phosphate [cytosol] | several | - | (BMQ_RS16485 or BMQ_RS03450 or BMQ_RS03505 or BMQ_RS07205) or (BMQ_RS03495 or BMQ_RS03465 or BMQ_RS07180 or BMQ_RS16475) or (BMQ_RS07185 or BMQ_RS03500 or BMQ_RS16480 or BMQ_RS03445) or (BMQ_RS16465 or BMQ_RS03485 or BMQ_RS03455 or BMQ_RS02520 or BMQ_RS18510 or BMQ_RS13820 or BMQ_RS07190) | -
Glycyl-L-tyrosine transport via ABC system | ATP [cytosol] + Glycyl-L-tyrosine [extracellular space] + H2O [cytosol] => ADP [cytosol] + Glycyl-L-tyrosine [cytosol] + H+ [cytosol] + phosphate [cytosol] | several | - | (BMQ_RS07205 or BMQ_RS03505 or BMQ_RS16485 or BMQ_RS03450) or (BMQ_RS03495 or BMQ_RS03465 or BMQ_RS16475 or BMQ_RS07180) or (BMQ_RS03445 or BMQ_RS16480 or BMQ_RS03500 or BMQ_RS07185) or (BMQ_RS16465 or BMQ_RS03485 or BMQ_RS03455 or BMQ_RS02520 or BMQ_RS18510 or BMQ_RS13820 or BMQ_RS07190) | -
Glycine Reversible Transport via Proton Symport | Glycine [extracellular space] + H+ [extracellular space] <=> Glycine [cytosol] + H+ [cytosol] | several | - | BMQ_RS01940 | -
H2O Transport via Diffusion | H2O [extracellular space] <=> H2O [cytosol] | several | - | - | -
h2s transport (diffusion) | Hydrogen sulfide [extracellular space] <=> Hydrogen sulfide [cytosol] | several | - | - | -
Heme transport via ABC system | ATP [cytosol] + H2O [cytosol] + Protoheme [extracellular space] => ADP [cytosol] + H+ [cytosol] + Protoheme [cytosol] + phosphate [cytosol] | several | 3.6.3.41 | BMQ_RS04355 and BMQ_RS04345 and unknown gene | -
hexanesulfonate transport via ABC system | ATP [cytosol] + H2O [cytosol] + hexanesulfonate [extracellular space] => ADP [cytosol] + H+ [cytosol] + hexanesulfonate [cytosol] + phosphate [cytosol] | several | - | BMQ_RS22770 and BMQ_RS22760 and BMQ_RS22765 | -
Mercury (Hg+2) ABC transporter | ATP [cytosol] + H2O [cytosol] + Hg2+ [cytosol] => ADP [cytosol] + H+ [cytosol] + Hg2+ [extracellular space] + phosphate [cytosol] | several | - | BMQ_RS25885 or BMQ_RS15235 or BMQ_RS09330 or BMQ_RS01860 | -
Hypoxanthine transport irreversible | Hypoxanthine [extracellular space] => Hypoxanthine [cytosol] | several | - | BMQ_RS09165 or BMQ_RS04700 or BMQ_RS05930 | -
L-isoleucine transport via ABC system | ATP [cytosol] + H2O [cytosol] + L-isoleucine [extracellular space] => ADP [cytosol] + H+ [cytosol] + L-isoleucine [cytosol] + phosphate [cytosol] | several | - | BMQ_RS14170 or BMQ_RS14190 or BMQ_RS14180 or BMQ_RS14175 or BMQ_RS14185 | -
L-isoleucine reversible transport via proton symport | H+ [extracellular space] + L-isoleucine [extracellular space] <=> H+ [cytosol] + L-isoleucine [cytosol] | several | - | BMQ_RS08960 or BMQ_RS12800 | -
Transport of Inositol via Proton Symport | H+ [extracellular space] + myo-inositol [extracellular space] <=> H+ [cytosol] + myo-inositol [cytosol] | several | 2.6.1.42 | BMQ_RS16825 or BMQ_RS27075 | -
Inosine Transport in via Proton Symport, Reversible | H+ [extracellular space] + Inosine [extracellular space] <=> H+ [cytosol] + Inosine [cytosol] | several | - | BMQ_RS17235 or BMQ_RS13545 or BMQ_RS04095 | -
Inulin import through ABC transport system | ATP [cytosol] + H2O [cytosol] + Chicory inulin [extracellular space] => ADP [cytosol] + H+ [cytosol] + Chicory inulin [cytosol] + phosphate [cytosol] | several | - | - | -
isethionate transport via ABC system | ATP [cytosol] + H2O [cytosol] + Isethionic acid [extracellular space] => ADP [cytosol] + H+ [cytosol] + Isethionic acid [cytosol] + phosphate [cytosol] | several | - | BMQ_RS22770 and BMQ_RS22760 and BMQ_RS22765 | -
Lactulose transport via proton symport | H+ [extracellular space] + Lactulose [extracellular space] <=> H+ [cytosol] + Lactulose [cytosol] | several | - | - | -
lactose transport via ABC system (import) | ATP [cytosol] + H2O [cytosol] + Lactose [extracellular space] => ADP [cytosol] + H+ [cytosol] + Lactose [cytosol] + phosphate [cytosol] | several | - | - | -
L-cysteate transport via ABC system | L-cysteate(1-) [extracellular space] + ATP [cytosol] + H2O [cytosol] => L-cysteate(1-) [cytosol] + ADP [cytosol] + H+ [cytosol] + phosphate [cytosol] | several | - | BMQ_RS22765 and BMQ_RS22760 and BMQ_RS22770 | -
L-leucine transport via ABC system | ATP [cytosol] + H2O [cytosol] + L-leucine [extracellular space] => ADP [cytosol] + H+ [cytosol] + L-leucine [cytosol] + phosphate [cytosol] | several | - | BMQ_RS14170 or BMQ_RS14190 or BMQ_RS14180 or BMQ_RS14175 or BMQ_RS14185 | -
L-leucine reversible transport via proton symport | H+ [extracellular space] + L-leucine [extracellular space] <=> H+ [cytosol] + L-leucine [cytosol] | several | - | BMQ_RS12800 or BMQ_RS08960 | -
L-Lactate Reversible Transport via Proton Symport | H+ [extracellular space] + L-lactate [extracellular space] <=> H+ [cytosol] + L-lactate [cytosol] | several | - | BMQ_RS02570 or BMQ_RS13940 | -
na1[c]/malate symporter | L-malate [extracellular space] + Sodium [extracellular space] <=> L-malate [cytosol] + Sodium [cytosol] | several | - | BMQ_RS25385 | -
L-malate reversible transport via proton symport | H+ [extracellular space] + L-malate [extracellular space] <=> H+ [cytosol] + L-malate [cytosol] | several | - | BMQ_RS18975 or BMQ_RS25385 | -
Transport of malonate [extraorganism-cytosol](secondary symport) | Malonate [extracellular space] + Sodium [extracellular space] <=> Malonate [cytosol] + Sodium [cytosol] | several | - | BMQ_RS03540 and BMQ_RS03535 | -
maltohexaose transport via ABC system | ATP [cytosol] + H2O [cytosol] + Maltohexaose [extracellular space] => ADP [cytosol] + H+ [cytosol] + Maltohexaose [cytosol] + phosphate [cytosol] | several | - | BMQ_RS18940 | -
Maltotriose transport via ABC system | ATP [cytosol] + H2O [cytosol] + maltotriose [extracellular space] => ADP [cytosol] + H+ [cytosol] + maltotriose [cytosol] + phosphate [cytosol] | several | 3.6.3 | unknown genes and BMQ_RS18940 and unknown gene | -
maltose transport via ABC system | ATP [cytosol] + H2O [cytosol] + Maltose [extracellular space] => ADP [cytosol] + H+ [cytosol] + Maltose [cytosol] + phosphate [cytosol] | several | 3.6.3.19 | ((BMQ_RS13640 or BMQ_RS13440) and (BMQ_RS13445 or BMQ_RS13630 or BMQ_RS02975) and (BMQ_RS13435 or BMQ_RS13635)) or (BMQ_RS07040 or BMQ_RS02765 or BMQ_RS11715) or unknown genes and BMQ_RS18940) | -
maltose transport via PEP:Pyr PTS | Maltose [extracellular space] + Phosphoenolpyruvate [cytosol] => Maltose 6-phosphate [cytosol] + Pyruvate [cytosol] | several | - | BMQ_RS25265 and BMQ_RS06380 and BMQ_RS25265 and unknown gene | -
Malate transport via proton symport (2 H) | 2 H+ [extracellular space] + L-malate [extracellular space] => 2 H+ [cytosol] + L-malate [cytosol] | several | - | BMQ_RS04130 | -
mannotriose transport via ABC transporter | ATP [cytosol] + H2O [cytosol] + mannotriose (beta-1,4) [extracellular space] => ADP [cytosol] + H+ [cytosol] + mannotriose (beta-1,4) [cytosol] + phosphate [cytosol] | several | - | - | -
melibiose transport via ABC system (import) | ATP [cytosol] + H2O [cytosol] + Melibiose [extracellular space] => ADP [cytosol] + H+ [cytosol] + Melibiose [cytosol] + phosphate [cytosol] | several | - | - | -
Melibiose transport in via symport, reversible | H+ [extracellular space] + Melibiose [extracellular space] <=> H+ [cytosol] + Melibiose [cytosol] | several | - | BMQ_RS09280 or BMQ_RS16570 or BMQ_RS17630 | -
L-methionyl-L-alanine transport via ABC system | ATP [cytosol] + H2O [cytosol] + L-methionyl-L-alanine [extracellular space] => ADP [cytosol] + H+ [cytosol] + L-methionyl-L-alanine [cytosol] + phosphate [cytosol] | several | - | (BMQ_RS03505 or BMQ_RS03450 or BMQ_RS16485 or BMQ_RS07205) or (BMQ_RS03495 or BMQ_RS03465 or BMQ_RS16475 or BMQ_RS07180) or (BMQ_RS07185 or BMQ_RS03500 or BMQ_RS16480 or BMQ_RS03445) or (BMQ_RS07190 or BMQ_RS13820 or BMQ_RS18510 or BMQ_RS02520 or BMQ_RS03455 or BMQ_RS03485 or BMQ_RS16465) | -
D-methionine transport via ABC system | ATP [cytosol] + H2O [cytosol] + D-Methionine [extracellular space] => ADP [cytosol] + H+ [cytosol] + D-Methionine [cytosol] + phosphate [cytosol] | several | - | (BMQ_RS04310 or BMQ_RS07750 or BMQ_RS24165 or BMQ_RS07765) and unknown gene and (BMQ_RS07760 or BMQ_RS04315 or BMQ_RS24170) | -
L-methionine S-oxide transport via ABC system | ATP [cytosol] + H2O [cytosol] + L-Methionine Sulfoxide [extracellular space] => ADP [cytosol] + H+ [cytosol] + L-Methionine Sulfoxide [cytosol] + phosphate [cytosol] | several | - | (BMQ_RS04315 or BMQ_RS24170 or BMQ_RS07760) and (BMQ_RS24165 or BMQ_RS07750 or BMQ_RS04310 or BMQ_RS07765) and unknown gene | -
L-methionine R-oxide transport via ABC system | ATP [cytosol] + H2O [cytosol] + L-methionine-R-sulfoxide [extracellular space] => ADP [cytosol] + H+ [cytosol] + L-methionine-R-sulfoxide [cytosol] + phosphate [cytosol] | several | - | (BMQ_RS07760 or BMQ_RS24170 or BMQ_RS04315) and (BMQ_RS04310 or BMQ_RS24165 or BMQ_RS07750 or BMQ_RS07765) and unknown gene | -
L-methionine transport via ABC system | ATP [cytosol] + H2O [cytosol] + L-methionine [extracellular space] => ADP [cytosol] + H+ [cytosol] + L-methionine [cytosol] + phosphate [cytosol] | several | - | (BMQ_RS07760 or BMQ_RS04315 or BMQ_RS24170) and (BMQ_RS07765 or BMQ_RS07750 or BMQ_RS24165 or BMQ_RS04310) and unknown gene | -
mannitol transport via PEP:Pyr PTS | D-Mannitol [extracellular space] + Phosphoenolpyruvate [cytosol] => D-Mannitol 1-phosphate [cytosol] + Pyruvate [cytosol] | several | - | BMQ_RS06380 and BMQ_RS01000 and BMQ_RS01000 and unknown gene and BMQ_RS01000 | -
manganese transport in via proton symport | H+ [extracellular space] + Mn2+ [extracellular space] => H+ [cytosol] + Mn2+ [cytosol] | several | - | BMQ_RS12300 or BMQ_RS26770 | -
MOPS transport via ABC system | ATP [cytosol] + H2O [cytosol] + 3-(n-Morpholino)Propanesulfonic Acid [extracellular space] => ADP [cytosol] + H+ [cytosol] + 3-(n-Morpholino)Propanesulfonic Acid [cytosol] + phosphate [cytosol] | several | - | BMQ_RS22760 and BMQ_RS22765 and BMQ_RS22770 | -
methanesulfonate transport via ABC system (periplasm) | ATP [cytosol] + H2O [cytosol] + methanesulfonate [extracellular space] => ADP [cytosol] + H+ [cytosol] + methanesulfonate [cytosol] + phosphate [cytosol] | several | - | BMQ_RS22770 and BMQ_RS22760 and BMQ_RS22765 | -
sodium transport out via ABC system | ATP [cytosol] + H2O [cytosol] + Sodium [cytosol] => ADP [cytosol] + H+ [cytosol] + Sodium [extracellular space] + phosphate [cytosol] | several | 3.6.3.15, 3.6.3.7 | BMQ_RS05945 | -
sodium transport out via proton antiport | H+ [extracellular space] + Sodium [cytosol] => H+ [cytosol] + Sodium [extracellular space] | several | - | (BMQ_RS25310 or BMQ_RS22775) or unknown genes and BMQ_RS23870) or BMQ_RS27305 or (BMQ_RS03625 or BMQ_RS13770 or BMQ_RS09925 or BMQ_RS08495) or (BMQ_RS06200 and (BMQ_RS13770 or BMQ_RS08495 or BMQ_RS09925 or BMQ_RS03625)) | -
Transport of Ammonium ion | Ammonium [extracellular space] <=> Ammonium [cytosol] | several | 3.2.1.18 | - | -
nitrite transport in via proton symport, reversible | H+ [extracellular space] + Nitrite [extracellular space] <=> H+ [cytosol] + Nitrite [cytosol] | several | - | BMQ_RS03860 or BMQ_RS08000 | -
nitrate transport in via proton symport | H+ [extracellular space] + Nitrate [extracellular space] => H+ [cytosol] + Nitrate [cytosol] | several | - | BMQ_RS03860 or BMQ_RS08000 | -
O2 transport in via diffusion | O2 [extracellular space] => O2 [cytosol] | several | - | - | -
Oxalate secretion by diffusion | oxalate(2-) [cytosol] => oxalate(2-) [extracellular space] | several | - | - | -
Lead (Pb+2) ABC transporter | ATP [cytosol] + H2O [cytosol] + Lead [cytosol] => ADP [cytosol] + H+ [cytosol] + Lead [extracellular space] + phosphate [cytosol] | several | - | BMQ_RS25885 or BMQ_RS09330 or BMQ_RS15235 or BMQ_RS01860 | -
L-phenylalanine reversible transport via proton symport | H+ [extracellular space] + L-phenylalanine [extracellular space] <=> H+ [cytosol] + L-phenylalanine [cytosol] | several | - | - | -
phosphate transport via ABC system | ATP [cytosol] + H2O [cytosol] + phosphate [extracellular space] => ADP [cytosol] + H+ [cytosol] + 2 phosphate [cytosol] | several | 3.6.3.27 | BMQ_RS22305 and BMQ_RS21775 and BMQ_RS22300 and BMQ_RS22295 | -
Transport of Orthophosphate | H+ [extracellular space] + phosphate [extracellular space] <=> H+ [cytosol] + phosphate [cytosol] | several | 3.2.1.18 | BMQ_RS22730 | -
Pantothenate sodium symporter | Sodium [extracellular space] + (R)-Pantothenate [extracellular space] => Sodium [cytosol] + (R)-Pantothenate [cytosol] | several | - | BMQ_RS06930 | -
Diphosphate export via proton symport | H+ [cytosol] + Diphosphate [cytosol] => H+ [extracellular space] + Diphosphate [extracellular space] | several | - | BMQ_RS22730 | -
Transport of Proline via Pat4 | L-proline [extracellular space] <=> L-proline [cytosol] | several | - | BMQ_RS12855 or BMQ_RS16455 | -
L-proline transport via ABC system | ATP [cytosol] + H2O [cytosol] + L-proline [extracellular space] => ADP [cytosol] + H+ [cytosol] + phosphate [cytosol] + L-proline [cytosol] | several | - | BMQ_RS18910 | -
L proline transport in via proton symport | H+ [extracellular space] + L-proline [extracellular space] => H+ [cytosol] + L-proline [cytosol] | several | - | BMQ_RS16455 or BMQ_RS12855 | -
Putrescine-ABC transport | ATP [cytosol] + H2O [cytosol] + Putrescine [extracellular space] => ADP [cytosol] + H+ [cytosol] + phosphate [cytosol] + Putrescine [cytosol] | several | 3.6.3.31 | BMQ_RS01040 and unknown gene and BMQ_RS01050 and unknown genes and BMQ_RS01055 and BMQ_RS01045 | -
beta-glucuronidase reaction product export R406 | R406 [cytosol] => R406 [extracellular space] | several | - | - | -
R788 (Fostamatinib) transport in via proton symport | H+ [extracellular space] + R788 (Fostamatinib) [extracellular space] => H+ [cytosol] + R788 (Fostamatinib) [cytosol] | several | - | - | -
raffinose transport via ABC system (import) | ATP [cytosol] + H2O [cytosol] + Raffinose [extracellular space] => ADP [cytosol] + H+ [cytosol] + phosphate [cytosol] + Raffinose [cytosol] | several | - | - | -
riboflavin transport in via proton symport reversible | H+ [extracellular space] + Riboflavin [extracellular space] <=> H+ [cytosol] + Riboflavin [cytosol] | several | - | BMQ_RS21050 | -
salicin transport via PEP:Pyr PTS | Phosphoenolpyruvate [cytosol] + Salicin [extracellular space] => Pyruvate [cytosol] + Salicin 6-phosphate [cytosol] | several | - | BMQ_RS06380 and unknown gene and BMQ_RS16235 and BMQ_RS16235 and BMQ_RS16235 | -
D sorbitol transport via PEPPyr PTS | Phosphoenolpyruvate [cytosol] + D-glucitol [extracellular space] => Pyruvate [cytosol] + D-Sorbitol 6-phosphate [cytosol] | several | - | unknown gene and BMQ_RS06380 and unknown genes | -
D sorbitol transport in via proton symport | H+ [extracellular space] + D-glucitol [extracellular space] <=> H+ [cytosol] + D-glucitol [cytosol] | several | - | - | -
L-serine reversible transport via proton symport | H+ [extracellular space] + L-serine [extracellular space] <=> H+ [cytosol] + L-serine [cytosol] | several | - | BMQ_RS01940 | -
Siroheme transport via ABC system | ATP [cytosol] + H2O [cytosol] + Siroheme [extracellular space] => ADP [cytosol] + H+ [cytosol] + phosphate [cytosol] + Siroheme [cytosol] | several | - | - | -
sulfate transport in via proton symport | H+ [extracellular space] + sulfate [extracellular space] <=> H+ [cytosol] + sulfate [cytosol] | several | - | BMQ_RS23825 or (BMQ_RS16560 or BMQ_RS12675 or BMQ_RS19385 or BMQ_RS27290) | -
stachyose transport via ABC system (import) | ATP [cytosol] + H2O [cytosol] + Stachyose [extracellular space] => ADP [cytosol] + H+ [cytosol] + phosphate [cytosol] + Stachyose [cytosol] | several | - | - | -
succinate transport via proton symport (2 H) | 2 H+ [extracellular space] + Succinate [extracellular space] => 2 H+ [cytosol] + Succinate [cytosol] | several | - | BMQ_RS04130 | -
succinate transport via proton symport | H+ [extracellular space] + Succinate [extracellular space] <=> H+ [cytosol] + Succinate [cytosol] | several | - | - | -
sucrose transport via PEP:Pyr PTS | Phosphoenolpyruvate [cytosol] + Sucrose [extracellular space] => Pyruvate [cytosol] + Sucrose 6-phosphate [cytosol] | several | 2.7.1.69 | unknown gene and BMQ_RS19350 and BMQ_RS19350 and BMQ_RS06380 | -
sulfoacetate transport via ABC system | ATP [cytosol] + H2O [cytosol] + sulfoacetate [extracellular space] => ADP [cytosol] + H+ [cytosol] + phosphate [cytosol] + sulfoacetate [cytosol] | several | - | BMQ_RS22770 and BMQ_RS22760 and BMQ_RS22765 | -
sulfate transport via ABC system | ATP [cytosol] + H2O [cytosol] + sulfate [extracellular space] => ADP [cytosol] + H+ [cytosol] + phosphate [cytosol] + sulfate [cytosol] | several | 3.6.3.25 | unknown gene and BMQ_RS10380 and BMQ_RS10375 and BMQ_RS10370 | -
taurine transport via ABC system | ATP [cytosol] + H2O [cytosol] + Taurine [extracellular space] => ADP [cytosol] + H+ [cytosol] + phosphate [cytosol] + Taurine [cytosol] | several | 3.6.3.36 | (BMQ_RS22765 and BMQ_RS22760 and BMQ_RS22770) or BMQ_RS16065 or BMQ_RS16060 | -
Thymidine Transport in via Proton Symport Reversible | H+ [extracellular space] + Thymidine [extracellular space] <=> H+ [cytosol] + Thymidine [cytosol] | several | - | BMQ_RS17235 or BMQ_RS13545 or BMQ_RS04095 | -
thiamine transport via ABC system | ATP [cytosol] + H2O [cytosol] + Thiamin [extracellular space] => ADP [cytosol] + H+ [cytosol] + phosphate [cytosol] + Thiamin [cytosol] | several | - | unknown genes and BMQ_RS04690 | -
Thiamine Transport in via Proton Antiport | H+ [cytosol] + Thiamin [extracellular space] <=> H+ [extracellular space] + Thiamin [cytosol] | several | - | BMQ_RS16245 | -
trehalose transport via PEP:Pyr PTS | Phosphoenolpyruvate [cytosol] + Trehalose [extracellular space] => Pyruvate [cytosol] + alpha,alpha-Trehalose 6-phosphate [cytosol] | several | 2.7.1.69 | unknown gene and BMQ_RS04730 and BMQ_RS04730 and BMQ_RS06380 | -
L-tryptophan reversible transport via proton symport | H+ [extracellular space] + L-tryptophan [extracellular space] <=> H+ [cytosol] + L-tryptophan [cytosol] | several | - | BMQ_RS02880 | -
thiosulfate transport via ABC system | ATP [cytosol] + H2O [cytosol] + thiosulfate(2-) [extracellular space] => ADP [cytosol] + H+ [cytosol] + phosphate [cytosol] + thiosulfate(2-) [cytosol] | several | 3.6.3.25 | BMQ_RS10380 | -
L-tyrosine reversible transport via proton symport | H+ [extracellular space] + L-tyrosine [extracellular space] <=> H+ [cytosol] + L-tyrosine [cytosol] | several | - | - | -
uracil transport in via proton symport | H+ [extracellular space] + uracil [extracellular space] => H+ [cytosol] + uracil [cytosol] | several | - | BMQ_RS16245 or BMQ_RS20525 | -
Uridine Transport in via Proton Symport Reversible | H+ [extracellular space] + Uridine [extracellular space] <=> H+ [cytosol] + Uridine [cytosol] | several | - | BMQ_RS04095 or BMQ_RS17235 or BMQ_RS13545 | -
L-valine transport via ABC system | ATP [cytosol] + H2O [cytosol] + L-valine [extracellular space] => ADP [cytosol] + H+ [cytosol] + phosphate [cytosol] + L-valine [cytosol] | several | - | BMQ_RS14170 or BMQ_RS14190 or BMQ_RS14180 or BMQ_RS14175 or BMQ_RS14185 | -
L-valine reversible transport via proton symport | H+ [extracellular space] + L-valine [extracellular space] <=> H+ [cytosol] + L-valine [cytosol] | several | - | BMQ_RS12800 or BMQ_RS08960 | -
xanthine transport in via proton symport | H+ [extracellular space] + Xanthine [extracellular space] => H+ [cytosol] + Xanthine [cytosol] | several | - | BMQ_RS07065 or BMQ_RS07165 or BMQ_RS12270 | -
D-xylose transport via ABC system | ATP [cytosol] + H2O [cytosol] + aldehydo-D-xylose [extracellular space] => ADP [cytosol] + H+ [cytosol] + phosphate [cytosol] + aldehydo-D-xylose [cytosol] | several | - | - | -
D-Xylose Reversible Transport | aldehydo-D-xylose [extracellular space] <=> aldehydo-D-xylose [cytosol] | several | - | (BMQ_RS25355 or BMQ_RS17105) or (BMQ_RS09115 and unknown gene) | -
Major Facilitator (Mfs) Tcdb:2.A.18.6.3 | L-glutamate [extracellular space] + Sodium [extracellular space] => L-glutamate [cytosol] + Sodium [cytosol] | several | - | (BMQ_RS12795 or BMQ_RS19475 or BMQ_RS05200 or BMQ_RS02245 or BMQ_RS16500) or BMQ_RS11455 | -
Major Facilitator(MFS) TCDB:2.A.1.14.6 | Chloride [extracellular space] <=> Chloride [cytosol] | several | - | - | -
7-Aminoclonazepam transport, reversible, hypothetical reaction | 7-Aminoclonazepam [extracellular space] <=> 7-Aminoclonazepam [cytosol] | several | - | - | -
7-Amino Nitrozepam transport, reversible, hypothetical reaction | 7-Amino Nitrozepam [extracellular space] <=> 7-Amino Nitrozepam [cytosol] | several | - | - | -
Chloramphenicol transport, reversible, hypothetical reaction | Chloramphenicol [extracellular space] <=> Chloramphenicol [cytosol] | several | - | - | -
Clonazepam transport, reversible, hypothetical reaction | Clonazepam [extracellular space] <=> Clonazepam [cytosol] | several | - | - | -
Nitrosochloramphenicol transport, reversible, hypothetical reaction | Nitrosochloramphenicol [extracellular space] <=> Nitrosochloramphenicol [cytosol] | several | - | - | -
Nitrazepam transport, reversible, hypothetical reaction | Nitrazepam, Benzalin, Neozepam [extracellular space] <=> Nitrazepam, Benzalin, Neozepam [cytosol] | several | - | - | -
Copper transport via ABC system | ATP [cytosol] + Cu2+ [extracellular space] + H2O [cytosol] => ADP [cytosol] + Cu2+ [cytosol] + H+ [cytosol] + phosphate [cytosol] | several | 3.6.3.4 | BMQ_RS09330 or BMQ_RS15235 or BMQ_RS25885 or BMQ_RS01860 | -
Copper export via ATPase | ATP [cytosol] + Cu2+ [cytosol] + H2O [cytosol] => ADP [cytosol] + Cu2+ [extracellular space] + H+ [cytosol] + phosphate [cytosol] | several | 3.6.3, 3.6.3.4 | BMQ_RS15235 or BMQ_RS09330 or BMQ_RS25885 or BMQ_RS01860 | -
glucose/mannose:H+ permease | D-Glutamate [extracellular space] + H+ [cytosol] + D-Mannose [cytosol] <=> D-Glutamate [cytosol] + H+ [extracellular space] + D-Mannose [extracellular space] | several | - | BMQ_RS11645 | -
D-mannose transport via PEP:Pyr PTS | D-Mannose [extracellular space] + Phosphoenolpyruvate [cytosol] => D-Mannose 6-phosphate [cytosol] + Pyruvate [cytosol] | several | - | BMQ_RS07725 or (BMQ_RS07720 and unknown genes and BMQ_RS06380 and BMQ_RS07710) | -
D-mannose transport in via proton symport reversible | H+ [extracellular space] + D-Mannose [extracellular space] <=> H+ [cytosol] + D-Mannose [cytosol] | several | - | BMQ_RS11645 | -
Fumarate transport via diffusion | Fumarate [cytosol] <=> Fumarate [extracellular space] | several | - | BMQ_RS04135 or BMQ_RS18975 | -
Fumarate transport via proton symport (2 H) | Fumarate [extracellular space] + 2 H+ [extracellular space] => Fumarate [cytosol] + 2 H+ [cytosol] | several | - | BMQ_RS04130 | -
L-lysine reversible transport via proton symport | H+ [extracellular space] + L-lysine [extracellular space] <=> H+ [cytosol] + L-lysine [cytosol] | several | - | BMQ_RS11620 or BMQ_RS12375 or BMQ_RS13535 | -
L-lysine transport out via proton antiport (cytoplasm to extracellular) | H+ [extracellular space] + L-lysine [cytosol] => H+ [cytosol] + L-lysine [extracellular space] | several | - | BMQ_RS10695 or BMQ_RS12405 | -
magnesium transport via ABC system | ATP [cytosol] + H2O [cytosol] + magnesium [extracellular space] => ADP [cytosol] + H+ [cytosol] + magnesium [cytosol] + phosphate [cytosol] | several | 3.6.3.2 | - | -
magnesium transport in/out via permease (no H+) | magnesium [cytosol] <=> magnesium [extracellular space] | several | - | BMQ_RS14050 or BMQ_RS16915 or BMQ_RS05725 or BMQ_RS01680 or BMQ_RS09480 | -
D-ribose transport out via ABC system | ATP [cytosol] + H2O [cytosol] + D-ribose [cytosol] => ADP [cytosol] + H+ [cytosol] + phosphate [cytosol] + D-ribose [extracellular space] | several | - | (BMQ_RS04585 or BMQ_RS06145) and BMQ_RS04580 and (BMQ_RS04590 or BMQ_RS06150) and BMQ_RS04595 | -
D-ribose transport via ABC system | ATP [cytosol] + H2O [cytosol] + D-ribose [extracellular space] => ADP [cytosol] + H+ [cytosol] + phosphate [cytosol] + D-ribose [cytosol] | several | 3.6.3.17 | (BMQ_RS06145 or BMQ_RS04585) and (BMQ_RS06150 or BMQ_RS04590) and BMQ_RS04580 and BMQ_RS04595 | -
spermidine transport via ABC system | ATP [cytosol] + H2O [cytosol] + Spermidine [extracellular space] => ADP [cytosol] + H+ [cytosol] + phosphate [cytosol] + Spermidine [cytosol] | several | 3.6.3.31 | unknown gene and BMQ_RS01050 and BMQ_RS01055 and BMQ_RS01045 and unknown gene and BMQ_RS01040 and unknown gene | -
spermidine excretion (cytosol to extracellular) | Spermidine [cytosol] => Spermidine [extracellular space] | several | - | - | -